A KEGG organism pathway
Organism: Chlamydia trachomatis L2c (Prokaryotes > Bacteria > Chlamydiota > Chlamydia)
The steps and any description are KEGG's general ones. This genome's genes are matched to them by orthology.

## Reactions
Sulfite => Hydrogen sulfide. Hydrogen sulfide + 3 NADP+ + 3 H2O <=> Sulfite + 3 NADPH + 3 H+ (R00858, EC 1.8.1.2). Catalysed by sulfite reductase (NADPH) flavoprotein alpha-component: CTL2C_245.

Name of this pathway: Sulfur cycle - Chlamydia trachomatis L2c
KEGG pathway cto01320
Class: Pathway map
